Pathway: Steroid degradation - Enterobacteriaceae bacterium FGI 57
KEGG pathway ebf00984
Organism: Enterobacteriaceae bacterium FGI 57 (Prokaryotes > Bacteria > Enterobacteria > unclassified Enterobacteriaceae)
Projected from a reference pathway through KEGG orthologs, so not all of it need apply to this organism.
Class: Metabolism > Xenobiotics biodegradation and metabolism

[Reactions]
  3-[(3aS,4S,5R,7aS)-5-Hydroxy-7a-methyl-1-oxooctahydro-1H-inden-4-yl]-3-oxopropanoyl-CoA => Acetyl-CoA + (3aS,4S,5R,7aS)-5-Hydroxy-7a-methyl-1-oxooctahydro-1H-indene-4-carboxyl-CoA. 3-[(3aS,4S,5R,7aS)-5-Hydroxy-7a-methyl-1-oxooctahydro-1H-inden-4-yl]-3-oxopropanoyl-CoA + CoA <=> (3aS,4S,5R,7aS)-5-Hydroxy-7a-methyl-1-oxooctahydro-1H-indene-4-carboxyl-CoA + Acetyl-CoA (R13479, EC 2.3.1.16). Catalysed by acetyl-CoA acyltransferase: D782_1325, D782_4310.
  9-Carboxy-6-methyl-3,7-dioxononanoyl-CoA => Acetyl-CoA + 7-Carboxy-4-methyl-5-oxoheptanoyl-CoA. 9-Carboxy-6-methyl-3,7-dioxononanoyl-CoA + CoA <=> 7-Carboxy-4-methyl-5-oxoheptanoyl-CoA + Acetyl-CoA (R13483, EC 2.3.1.16). Catalysed by acetyl-CoA acyltransferase: D782_1325, D782_4310.
  3,24-Dioxocholest-4-en-26-oyl-CoA => Propanoyl-CoA + 3-Oxochol-4-en-24-oyl-CoA. 3,24-Dioxocholest-4-en-26-oyl-CoA + CoA <=> 3-Oxochol-4-en-24-oyl-CoA + Propanoyl-CoA (R13467, EC 2.3.1.16). Catalysed by acetyl-CoA acyltransferase: D782_1325, D782_4310.
  3,22-Dioxochol-4-en-24-oyl-CoA => Acetyl-CoA + 3-Oxopregnene-20-carboxyl-CoA. 3,22-Dioxochol-4-en-24-oyl-CoA + CoA <=> 3-Oxopregnene-20-carboxyl-CoA + Acetyl-CoA (R13471, EC 2.3.1.16). Catalysed by acetyl-CoA acyltransferase: D782_1325, D782_4310.
